Cardiolipin Biosynthesis CL(22:6(4Z,7Z,10Z,13Z,16Z,19Z)/20:4(5Z,8Z,11Z,14Z)/20:5(5Z,8Z,11Z,14Z,17Z)/20:3(11Z,14Z,17Z)) (SMP0251344)

Organism: Homo sapiens
Category: Metabolite Pathway / Metabolic

Reactions among these elements
1. Dihydroxyacetone phosphate + NADH => Glycerol 3-phosphate + NAD; catalyst: Glycerol-3-phosphate dehydrogenase [NAD(+)], cytoplasmic (GPD1)
2. Docosahexaenoyl-CoA + Glycerol 3-phosphate => Coenzyme A + LysoPA(22:6(4Z,7Z,10Z,13Z,16Z,19Z)/0:0); catalyst: Glycerol-3-phosphate acyltransferase (GPAM)
3. LysoPA(22:6(4Z,7Z,10Z,13Z,16Z,19Z)/0:0) + Arachidonyl-CoA => PA(22:6(4Z,7Z,10Z,13Z,16Z,19Z)/20:4(5Z,8Z,11Z,14Z)) + Coenzyme A; catalyst: 1-Acyl-sn-glycerol-3-phosphate acyltransferase epsilon (AGPAT5)
4. Cytidine triphosphate + PA(22:6(4Z,7Z,10Z,13Z,16Z,19Z)/20:4(5Z,8Z,11Z,14Z)) => Pyrophosphate + CDP-DG(22:6(4Z,7Z,10Z,13Z,16Z,19Z)/20:4(5Z,8Z,11Z,14Z)); catalyst: Phosphatidate cytidylyltransferase 2 (CDS2)
5. CDP-DG(22:6(4Z,7Z,10Z,13Z,16Z,19Z)/20:4(5Z,8Z,11Z,14Z)) + Glycerol 3-phosphate => PGP(22:6(4Z,7Z,10Z,13Z,16Z,19Z)/20:4(5Z,8Z,11Z,14Z)) + Cytidine monophosphate; catalyst: CDP-diacylglycerol--glycerol-3-phosphate 3-phosphatidyltransferase, mitochondrial (PGS1)

Proteins
Glycerol-3-phosphate dehydrogenase [NAD(+)], cytoplasmic (GPD1, P21695); 1-Acyl-sn-glycerol-3-phosphate acyltransferase epsilon (AGPAT5, Q9NUQ2); Phosphatidate cytidylyltransferase 2 (CDS2, O95674); CDP-diacylglycerol--glycerol-3-phosphate 3-phosphatidyltransferase, mitochondrial (PGS1, Q32NB8); Phosphatidylglycerophosphatase and protein-tyrosine phosphatase 1 (PTPMT1, Q8WUK0); Cardiolipin synthase (CRLS1, Q9UJA2); Glycerol-3-phosphate acyltransferase

Genes in the diagram
GPAM

Metabolites
Arachidonyl-CoA; CDP-DG(22:6(4Z,7Z,10Z,13Z,16Z,19Z)/20:4(5Z,8Z,11Z,14Z)); Coenzyme A; Cytidine monophosphate; Cytidine triphosphate; Dihydroxyacetone phosphate; Docosahexaenoyl-CoA; Glycerol 3-phosphate; Hydrogen Ion; LysoPA(22:6(4Z,7Z,10Z,13Z,16Z,19Z)/0:0); NAD; NADH; PA(22:6(4Z,7Z,10Z,13Z,16Z,19Z)/20:4(5Z,8Z,11Z,14Z)); PG(16:0/16:0); PGP(22:6(4Z,7Z,10Z,13Z,16Z,19Z)/20:4(5Z,8Z,11Z,14Z)); Phosphate; Pyrophosphate; Water

Summary
Cardiolipin (CL) is an important component of the inner mitochondrial membrane where it constitutes about 20% of the total lipid composition. It is essential for the optimal function of numerous enzymes that are involved in mitochondrial energy metabolism (Wikipedia). Cardiolipin biosynthesis occurs mainly in the mitochondria, but there also exists an alternative synthesis route for CDP-diacylglycerol that takes place in the endoplasmic reticulum. This second route may supplement this pathway. All membrane-localized enzymes are coloured dark green in the image. First, dihydroxyacetone phosphate (or glycerone phosphate) from glycolysis is used by the cytosolic enzyme glycerol-3-phosphate dehydrogenase [NAD(+)] to synthesize sn-glycerol 3-phosphate. Second, the mitochondrial outer membrane enzyme glycerol-3-phosphate acyltransferase esterifies an acyl-group to the sn-1 position of sn-glycerol 3-phosphate to form 1-acyl-sn-glycerol 3-phosphate (lysophosphatidic acid or LPA). Third, the enzyme 1-acyl-sn-glycerol-3-phosphate acyltransferase converts LPA into phosphatidic acid (PA or 1,2-diacyl-sn-glycerol 3-phosphate) by esterifying an acyl-group to the sn-2 position of the glycerol backbone. PA is then transferred to the inner mitochondrial membrane to continue cardiolipin synthesis. Fourth, magnesium-dependent phosphatidate cytidylyltransferase catalyzes the conversion of PA into CDP-diacylglycerol. Fifth, CDP-diacylglycerol--glycerol-3-phosphate 3-phosphatidyltransferase synthesizes phosphatidylglycerophosphate (PGP). Sixth, phosphatidylglycerophosphatase and protein-tyrosine phosphatase dephosphorylates PGP to form phosphatidylglycerol (PG). Last, cardiolipin synthase catalyzes the synthesis of cardiolipin by transferring a phosphatidyl group from a second CDP-diacylglycerol to PG. It requires a divalent metal cation cofactor.

References
PMID 16678169, PMID 21173190, PMID 22409430, PMID 16460752, PMID 24549054, PMID 7772607, PMID 14702039, PMID 17974005